Biosynthesis of secondary metabolites - Marinithermus hydrothermalis (part 1 of 2)
KEGG pathway mhd01110
Organism: Marinithermus hydrothermalis (Prokaryotes > Bacteria > Deinococcota > Marinithermus)
Derived from the reference map by orthology, which does not show that the pathway is active here.
Class: Pathway map

Valine/isoleucine biosynthesis, pyruvate => valine / 2-oxobutanoate => isoleucine (module M00019, complete in this genome):
1. Pyruvate <=> (S)-2-Acetolactate. (S)-2-Acetolactate + CO2 <=> 2 Pyruvate (R00226, EC 2.2.1.6). Catalysed by acetolactate synthase I/II/III large subunit: Marky_0956; acetolactate synthase I/III small subunit: Marky_0957.
2. (S)-2-Acetolactate <=> 3-Hydroxy-3-methyl-2-oxobutanoic acid (R05071, EC 1.1.1.86). Catalysed by ketol-acid reductoisomerase: Marky_0958.
3. 3-Hydroxy-3-methyl-2-oxobutanoic acid <=> (R)-2,3-Dihydroxy-3-methylbutanoate. (R)-2,3-Dihydroxy-3-methylbutanoate + NADP+ <=> 3-Hydroxy-3-methyl-2-oxobutanoic acid + NADPH + H+ (R04440, EC 1.1.1.86). Catalysed by ketol-acid reductoisomerase: Marky_0958.
  Alternative to steps 2-3: (S)-2-Acetolactate => (R)-2,3-Dihydroxy-3-methylbutanoate. (R)-2,3-Dihydroxy-3-methylbutanoate + NADP+ <=> (S)-2-Acetolactate + NADPH + H+ (R04439, EC 1.1.1.86). Catalysed by ketol-acid reductoisomerase: Marky_0958.
4. (R)-2,3-Dihydroxy-3-methylbutanoate <=> 3-Methyl-2-oxobutanoic acid. (R)-2,3-Dihydroxy-3-methylbutanoate <=> 3-Methyl-2-oxobutanoic acid + H2O (R04441, EC 4.2.1.9). Catalysed by dihydroxy-acid dehydratase: Marky_0950.
5. 3-Methyl-2-oxobutanoic acid <=> L-Valine. L-Valine + 2-Oxoglutarate <=> 3-Methyl-2-oxobutanoic acid + L-Glutamate (R01214, EC 2.6.1.42). Catalysed by branched-chain amino acid aminotransferase: Marky_2055.
6. New starting compound: 2-Oxobutanoate <=> (S)-2-Aceto-2-hydroxybutanoate. Pyruvate + 2-Oxobutanoate <=> (S)-2-Aceto-2-hydroxybutanoate + CO2 (R08648, EC 2.2.1.6). Catalysed by acetolactate synthase I/II/III large subunit: Marky_0956; acetolactate synthase I/III small subunit: Marky_0957.
7. (S)-2-Aceto-2-hydroxybutanoate <=> (R)-3-Hydroxy-3-methyl-2-oxopentanoate (R05069, EC 1.1.1.86). Catalysed by ketol-acid reductoisomerase: Marky_0958.
8. (R)-3-Hydroxy-3-methyl-2-oxopentanoate <=> (R)-2,3-Dihydroxy-3-methylpentanoate. (R)-2,3-Dihydroxy-3-methylpentanoate + NADP+ <=> (R)-3-Hydroxy-3-methyl-2-oxopentanoate + NADPH + H+ (R05068, EC 1.1.1.86). Catalysed by ketol-acid reductoisomerase: Marky_0958.
9. (R)-2,3-Dihydroxy-3-methylpentanoate <=> (S)-3-Methyl-2-oxopentanoic acid. (R)-2,3-Dihydroxy-3-methylpentanoate <=> (S)-3-Methyl-2-oxopentanoic acid + H2O (R05070, EC 4.2.1.9). Catalysed by dihydroxy-acid dehydratase: Marky_0950.
10. (S)-3-Methyl-2-oxopentanoic acid <=> L-Isoleucine. L-Isoleucine + 2-Oxoglutarate <=> (S)-3-Methyl-2-oxopentanoic acid + L-Glutamate (R02199, EC 2.6.1.42). Catalysed by branched-chain amino acid aminotransferase: Marky_2055.

Tryptophan biosynthesis, chorismate => tryptophan (module M00023, complete in this genome):
1. Chorismate <=> Anthranilate. Chorismate + Ammonia <=> Anthranilate + Pyruvate + H2O (R00985, EC 4.1.3.27). Catalysed by anthranilate synthase component I: Marky_0254; anthranilate synthase component II: Marky_0253. Alternatively: Chorismate + L-Glutamine <=> Anthranilate + Pyruvate + L-Glutamate (R00986, EC 4.1.3.27). Catalysed by anthranilate synthase component I: Marky_0254; anthranilate synthase component II: Marky_0253.
2. Anthranilate <=> N-(5-Phospho-D-ribosyl)anthranilate. N-(5-Phospho-D-ribosyl)anthranilate + Diphosphate <=> Anthranilate + 5-Phospho-alpha-D-ribose 1-diphosphate (R01073, EC 2.4.2.18). Catalysed by anthranilate phosphoribosyltransferase: Marky_0250.
3. N-(5-Phospho-D-ribosyl)anthranilate <=> 1-(2-Carboxyphenylamino)-1-deoxy-D-ribulose 5-phosphate (R03509, EC 5.3.1.24). Catalysed by phosphoribosylanthranilate isomerase: Marky_0127.
4. 1-(2-Carboxyphenylamino)-1-deoxy-D-ribulose 5-phosphate <=> Indoleglycerol phosphate. 1-(2-Carboxyphenylamino)-1-deoxy-D-ribulose 5-phosphate <=> Indoleglycerol phosphate + CO2 + H2O (R03508, EC 4.1.1.48). Catalysed by indole-3-glycerol phosphate synthase: Marky_1308.
5. Indoleglycerol phosphate <=> L-Tryptophan. L-Serine + Indoleglycerol phosphate <=> L-Tryptophan + D-Glyceraldehyde 3-phosphate + H2O (R02722, EC 4.2.1.20). Catalysed by tryptophan synthase alpha chain: Marky_1203; tryptophan synthase beta chain: Marky_1202.

Glyoxylate cycle (module M00012, complete in this genome):
1. Acetyl-CoA + Oxaloacetate <=> Citrate. Citrate + CoA <=> Acetyl-CoA + H2O + Oxaloacetate (R00351, EC 2.3.3.5). Catalysed by 2-methylcitrate synthase: Marky_1069.
2. Citrate <=> cis-Aconitate. Citrate <=> cis-Aconitate + H2O (R01325, EC 4.2.1.3). Catalysed by aconitate hydratase A / 2-methylisocitrate dehydratase: Marky_1058.
3. cis-Aconitate <=> Isocitrate. Isocitrate <=> cis-Aconitate + H2O (R01900, EC 4.2.1.3). Catalysed by aconitate hydratase A / 2-methylisocitrate dehydratase: Marky_1058.
4. Isocitrate <=> Glyoxylate. Isocitrate <=> Succinate + Glyoxylate (R00479, EC 4.1.3.1). Catalysed by isocitrate/methylisocitrate lyase: Marky_1224.
5. Acetyl-CoA + Glyoxylate <=> (S)-Malate. (S)-Malate + CoA <=> Acetyl-CoA + H2O + Glyoxylate (R00472, EC 2.3.3.9). Catalysed by malate synthase: Marky_1223.
6. (S)-Malate <=> Oxaloacetate. (S)-Malate + NAD+ <=> Oxaloacetate + NADH + H+ (R00342, EC 1.1.1.37). Catalysed by malate dehydrogenase: Marky_1259.

Threonine biosynthesis, aspartate => homoserine => threonine (module M00018, complete in this genome):
1. L-Aspartate <=> 4-Phospho-L-aspartate. ATP + L-Aspartate <=> ADP + 4-Phospho-L-aspartate (R00480, EC 2.7.2.4). Catalysed by aspartate kinase: Marky_1492.
2. 4-Phospho-L-aspartate <=> L-Aspartate 4-semialdehyde. L-Aspartate 4-semialdehyde + Orthophosphate + NADP+ <=> 4-Phospho-L-aspartate + NADPH + H+ (R02291, EC 1.2.1.11). Catalysed by aspartate-semialdehyde dehydrogenase: Marky_1381.
3. L-Aspartate 4-semialdehyde <=> L-Homoserine. L-Homoserine + NAD+ <=> L-Aspartate 4-semialdehyde + NADH + H+ (R01773, EC 1.1.1.3). Catalysed by homoserine dehydrogenase: Marky_1494. Alternatively: L-Homoserine + NADP+ <=> L-Aspartate 4-semialdehyde + NADPH + H+ (R01775, EC 1.1.1.3). Catalysed by homoserine dehydrogenase: Marky_1494.
4. L-Homoserine <=> O-Phospho-L-homoserine. ATP + L-Homoserine <=> ADP + O-Phospho-L-homoserine (R01771, EC 2.7.1.39). Catalysed by homoserine kinase: Marky_0487.
5. O-Phospho-L-homoserine <=> L-Threonine. O-Phospho-L-homoserine + H2O <=> L-Threonine + Orthophosphate (R01466, EC 4.2.3.1). Catalysed by threonine synthase: Marky_1495.

Pantothenate biosynthesis, valine/L-aspartate => pantothenate (module M00119, complete in this genome):
1. L-Valine <=> 3-Methyl-2-oxobutanoic acid. Reaction R01214 (Marky_2055), as in step 5 of module M00019.
2. 3-Methyl-2-oxobutanoic acid <=> 2-Dehydropantoate. 5,10-Methylenetetrahydrofolate + 3-Methyl-2-oxobutanoic acid + H2O <=> Tetrahydrofolate + 2-Dehydropantoate (R01226, EC 2.1.2.11). Catalysed by 3-methyl-2-oxobutanoate hydroxymethyltransferase: Marky_0497.
3. 2-Dehydropantoate <=> (R)-Pantoate. (R)-Pantoate + NADP+ <=> 2-Dehydropantoate + NADPH + H+ (R02472, EC 1.1.1.169). Catalysed by 2-dehydropantoate 2-reductase: Marky_0498.
4. New starting compound: L-Aspartate <=> beta-Alanine. L-Aspartate <=> beta-Alanine + CO2 (R00489, EC 4.1.1.11). Catalysed by aspartate 1-decarboxylase: Marky_1339.
5. (R)-Pantoate + beta-Alanine <=> Pantothenate. ATP + (R)-Pantoate + beta-Alanine <=> AMP + Diphosphate + Pantothenate (R02473, EC 6.3.2.1). Catalysed by pantoate--beta-alanine ligase: Marky_0235.

Leucine biosynthesis, 2-oxoisovalerate => 2-oxoisocaproate (module M00432, complete in this genome):
1. 3-Methyl-2-oxobutanoic acid + Acetyl-CoA <=> alpha-Isopropylmalate. alpha-Isopropylmalate + CoA <=> Acetyl-CoA + 3-Methyl-2-oxobutanoic acid + H2O (R01213, EC 2.3.3.13). Catalysed by 2-isopropylmalate synthase: Marky_0959, Marky_0960.
2. alpha-Isopropylmalate <=> (2R,3S)-3-Isopropylmalate. alpha-Isopropylmalate <=> 2-Isopropylmaleate + H2O (R03968, EC 4.2.1.33). Catalysed by 3-isopropylmalate/(R)-2-methylmalate dehydratase large subunit: Marky_0954; 3-isopropylmalate/(R)-2-methylmalate dehydratase small subunit: Marky_0953. Then: (2R,3S)-3-Isopropylmalate <=> 2-Isopropylmaleate + H2O (R04001, EC 4.2.1.33). Catalysed by 3-isopropylmalate/(R)-2-methylmalate dehydratase large subunit: Marky_0954; 3-isopropylmalate/(R)-2-methylmalate dehydratase small subunit: Marky_0953.
3. (2R,3S)-3-Isopropylmalate => 4-Methyl-2-oxopentanoate. (2R,3S)-3-Isopropylmalate + NAD+ <=> (2S)-2-Isopropyl-3-oxosuccinate + NADH + H+ (R04426, EC 1.1.1.85). Catalysed by 3-isopropylmalate dehydrogenase: Marky_0952. Then: 4-Methyl-2-oxopentanoate + CO2 <=> (2S)-2-Isopropyl-3-oxosuccinate (R01652). Non-enzymatic.

dTDP-L-Rha biosynthesis, Glc-1P => dTDP-L-Rha (module M00793, complete in this genome):
1. D-Glucose 1-phosphate <=> dTDP-glucose. dTTP + D-Glucose 1-phosphate <=> Diphosphate + dTDP-glucose (R02328, EC 2.7.7.24). Catalysed by glucose-1-phosphate thymidylyltransferase: Marky_1854, Marky_2075.
2. dTDP-glucose <=> dTDP-4-oxo-6-deoxy-D-glucose. dTDP-glucose <=> dTDP-4-oxo-6-deoxy-D-glucose + H2O (R06513, EC 4.2.1.46). Catalysed by dTDP-glucose 4,6-dehydratase: Marky_1852.
3. dTDP-4-oxo-6-deoxy-D-glucose <=> dTDP-4-dehydro-beta-L-rhamnose (R06514, EC 5.1.3.13). Catalysed by dTDP-4-dehydrorhamnose 3,5-epimerase: Marky_1853.
4. dTDP-4-dehydro-beta-L-rhamnose <=> dTDP-L-rhamnose. dTDP-L-rhamnose + NADP+ <=> dTDP-4-dehydro-beta-L-rhamnose + NADPH + H+ (R02777, EC 1.1.1.133). Catalysed by dTDP-4-dehydrorhamnose reductase: Marky_2077.

Histidine biosynthesis, PRPP => histidine (module M00026, partly present):
1. 5-Phospho-alpha-D-ribose 1-diphosphate <=> 1-(5-Phospho-D-ribosyl)-ATP. 1-(5-Phospho-D-ribosyl)-ATP + Diphosphate <=> ATP + 5-Phospho-alpha-D-ribose 1-diphosphate (R01071, EC 2.4.2.17). Catalysed by ATP phosphoribosyltransferase: Marky_0139; ATP phosphoribosyltransferase regulatory subunit: Marky_0138.
2. 1-(5-Phospho-D-ribosyl)-ATP <=> Phosphoribosyl-AMP. 1-(5-Phospho-D-ribosyl)-ATP + H2O <=> Phosphoribosyl-AMP + Diphosphate (R04035, EC 3.6.1.31). Catalysed by phosphoribosyl-AMP cyclohydrolase / phosphoribosyl-ATP pyrophosphohydrolase: Marky_1477.
3. Phosphoribosyl-AMP <=> 5-(5-Phospho-D-ribosylaminoformimino)-1-(5-phosphoribosyl)-imidazole-4-carboxamide. Phosphoribosyl-AMP + H2O <=> 5-(5-Phospho-D-ribosylaminoformimino)-1-(5-phosphoribosyl)-imidazole-4-carboxamide (R04037, EC 3.5.4.19). Catalysed by phosphoribosyl-AMP cyclohydrolase / phosphoribosyl-ATP pyrophosphohydrolase: Marky_1477.
4. 5-(5-Phospho-D-ribosylaminoformimino)-1-(5-phosphoribosyl)-imidazole-4-carboxamide <=> N-(5'-Phospho-D-1'-ribulosylformimino)-5-amino-1-(5''-phospho-D-ribosyl)-4-imidazolecarboxamide. Reaction R04640. No gene is listed for this step.
5. N-(5'-Phospho-D-1'-ribulosylformimino)-5-amino-1-(5''-phospho-D-ribosyl)-4-imidazolecarboxamide <=> D-erythro-1-(Imidazol-4-yl)glycerol 3-phosphate. N-(5'-Phospho-D-1'-ribulosylformimino)-5-amino-1-(5''-phospho-D-ribosyl)-4-imidazolecarboxamide + L-Glutamine <=> D-erythro-1-(Imidazol-4-yl)glycerol 3-phosphate + 1-(5'-Phosphoribosyl)-5-amino-4-imidazolecarboxamide + L-Glutamate (R04558, EC 4.3.2.10). Catalysed by imidazole glycerol-phosphate synthase subunit HisF: Marky_1476; imidazole glycerol-phosphate synthase subunit HisH: Marky_0649.
6. D-erythro-1-(Imidazol-4-yl)glycerol 3-phosphate <=> 3-(Imidazol-4-yl)-2-oxopropyl phosphate. D-erythro-1-(Imidazol-4-yl)glycerol 3-phosphate <=> 3-(Imidazol-4-yl)-2-oxopropyl phosphate + H2O (R03457, EC 4.2.1.19). Catalysed by imidazoleglycerol-phosphate dehydratase: Marky_0648.
7. 3-(Imidazol-4-yl)-2-oxopropyl phosphate <=> L-Histidinol phosphate. L-Histidinol phosphate + 2-Oxoglutarate <=> 3-(Imidazol-4-yl)-2-oxopropyl phosphate + L-Glutamate (R03243, EC 2.6.1.9). Catalysed by histidinol-phosphate aminotransferase: Marky_0647.
8. L-Histidinol phosphate <=> L-Histidinol. L-Histidinol phosphate + H2O <=> L-Histidinol + Orthophosphate (R03013, EC 3.1.3.15). Catalysed by histidinol-phosphatase (PHP family): Marky_1873.
9. L-Histidinol <=> L-Histidinal. L-Histidinol + NAD+ <=> L-Histidinal + NADH + H+ (R03012, EC 1.1.1.23). Catalysed by histidinol dehydrogenase: Marky_1000.
10. L-Histidinal <=> L-Histidine. L-Histidinal + H2O + NAD+ <=> L-Histidine + NADH + H+ (R01163, EC 1.1.1.23). Catalysed by histidinol dehydrogenase: Marky_1000.

Heme biosynthesis, plants and bacteria, glutamate => heme (module M00121, partly present):
1. L-Glutamate <=> L-Glutamyl-tRNA(Glu). tRNA(Glu) + L-Glutamate + ATP <=> L-Glutamyl-tRNA(Glu) + Diphosphate + AMP (R05578, EC 6.1.1.17). Catalysed by glutamyl-tRNA synthetase: Marky_0769.
2. L-Glutamyl-tRNA(Glu) <=> (S)-4-Amino-5-oxopentanoate. L-Glutamyl-tRNA(Glu) + NADPH + H+ <=> (S)-4-Amino-5-oxopentanoate + tRNA(Glu) + NADP+ (R04109, EC 1.2.1.70). Catalysed by glutamyl-tRNA reductase: Marky_1684.
3. (S)-4-Amino-5-oxopentanoate <=> 5-Aminolevulinate. 5-Aminolevulinate <=> (S)-4-Amino-5-oxopentanoate (R02272, EC 5.4.3.8). Catalysed by glutamate-1-semialdehyde 2,1-aminomutase: Marky_1347.
4. 5-Aminolevulinate <=> Porphobilinogen. 2 5-Aminolevulinate <=> Porphobilinogen + 2 H2O (R00036, EC 4.2.1.24). Catalysed by porphobilinogen synthase: Marky_0834.
5. Porphobilinogen <=> Hydroxymethylbilane. 4 Porphobilinogen + H2O <=> Hydroxymethylbilane + 4 Ammonia (R00084, EC 2.5.1.61). Catalysed by hydroxymethylbilane synthase: Marky_0286.
6. Hydroxymethylbilane <=> Uroporphyrinogen III. Hydroxymethylbilane <=> Uroporphyrinogen III + H2O (R03165, EC 4.2.1.75). Catalysed by uroporphyrinogen-III synthase: Marky_1685, Marky_1870.
7. Uroporphyrinogen III <=> Coproporphyrinogen III. Uroporphyrinogen III <=> Coproporphyrinogen III + 4 CO2 (R03197, EC 4.1.1.37). Catalysed by uroporphyrinogen decarboxylase: Marky_1143.
8. Coproporphyrinogen III <=> Protoporphyrinogen IX. Reaction R03220 or R06895. No gene is listed for this step.
9. Protoporphyrinogen IX <=> Protoporphyrin. Protoporphyrinogen IX + 3 Oxygen <=> Protoporphyrin + 3 Hydrogen peroxide (R03222, EC 1.3.3.4). Catalysed by protoporphyrinogen/coproporphyrinogen III oxidase: Marky_1141.
10. Protoporphyrin <=> Heme. Protoporphyrin + Fe2+ <=> Heme + 2 H+ (R00310, EC 4.98.1.1). Catalysed by protoporphyrin/coproporphyrin ferrochelatase: Marky_1142.

Riboflavin biosynthesis, plants and bacteria, GTP => riboflavin/FMN/FAD (module M00125, partly present):
1. GTP <=> 2,5-Diamino-6-(5-phospho-D-ribosylamino)pyrimidin-4(3H)-one. GTP + 4 H2O <=> Formate + 2,5-Diamino-6-(5-phospho-D-ribosylamino)pyrimidin-4(3H)-one + 2 Orthophosphate (R00425, EC 3.5.4.25). Catalysed by 3,4-dihydroxy 2-butanone 4-phosphate synthase / GTP cyclohydrolase II: Marky_1639.
2. 2,5-Diamino-6-(5-phospho-D-ribosylamino)pyrimidin-4(3H)-one <=> 5-Amino-6-(5'-phosphoribosylamino)uracil. 2,5-Diamino-6-(5-phospho-D-ribosylamino)pyrimidin-4(3H)-one + H2O <=> 5-Amino-6-(5'-phosphoribosylamino)uracil + Ammonia (R03459, EC 3.5.4.26). Catalysed by diaminohydroxyphosphoribosylaminopyrimidine deaminase / 5-amino-6-(5-phosphoribosylamino)uracil reductase: Marky_1641.
3. 5-Amino-6-(5'-phosphoribosylamino)uracil <=> 5-Amino-6-(5'-phospho-D-ribitylamino)uracil. 5-Amino-6-(5'-phospho-D-ribitylamino)uracil + NADP+ <=> 5-Amino-6-(5'-phosphoribosylamino)uracil + NADPH + H+ (R03458, EC 1.1.1.193). Catalysed by diaminohydroxyphosphoribosylaminopyrimidine deaminase / 5-amino-6-(5-phosphoribosylamino)uracil reductase: Marky_1641.
4. 5-Amino-6-(5'-phospho-D-ribitylamino)uracil <=> 5-Amino-6-(1-D-ribitylamino)uracil. Reaction R07280. No gene is listed for this step.
5. New starting compound: D-Ribulose 5-phosphate <=> L-3,4-Dihydroxybutan-2-one 4-phosphate. D-Ribulose 5-phosphate <=> L-3,4-Dihydroxybutan-2-one 4-phosphate + Formate (R07281, EC 4.1.99.12). Catalysed by 3,4-dihydroxy 2-butanone 4-phosphate synthase / GTP cyclohydrolase II: Marky_1639.
6. 5-Amino-6-(1-D-ribitylamino)uracil + L-3,4-Dihydroxybutan-2-one 4-phosphate <=> 6,7-Dimethyl-8-(D-ribityl)lumazine. 5-Amino-6-(1-D-ribitylamino)uracil + L-3,4-Dihydroxybutan-2-one 4-phosphate <=> 6,7-Dimethyl-8-(D-ribityl)lumazine + 2 H2O + Orthophosphate (R04457, EC 2.5.1.78). Catalysed by 6,7-dimethyl-8-ribityllumazine synthase: Marky_1638.
7. 6,7-Dimethyl-8-(D-ribityl)lumazine <=> Riboflavin. 2 6,7-Dimethyl-8-(D-ribityl)lumazine <=> Riboflavin + 5-Amino-6-(1-D-ribitylamino)uracil (R00066, EC 2.5.1.9). Catalysed by riboflavin synthase: Marky_1640.
8. Riboflavin <=> FMN. ATP + Riboflavin <=> ADP + FMN (R00549, EC 2.7.1.26). Catalysed by riboflavin kinase / FMN adenylyltransferase: Marky_1099.
9. FMN <=> FAD. ATP + FMN <=> Diphosphate + FAD (R00161, EC 2.7.7.2). Catalysed by riboflavin kinase / FMN adenylyltransferase: Marky_1099.

C5 isoprenoid biosynthesis, non-mevalonate pathway (module M00096, partly present):
1. D-Glyceraldehyde 3-phosphate + Pyruvate <=> 1-Deoxy-D-xylulose 5-phosphate. Pyruvate + D-Glyceraldehyde 3-phosphate <=> 1-Deoxy-D-xylulose 5-phosphate + CO2 (R05636, EC 2.2.1.7). Catalysed by 1-deoxy-D-xylulose-5-phosphate synthase: Marky_2048.
2. 1-Deoxy-D-xylulose 5-phosphate <=> 2-C-Methyl-D-erythritol 4-phosphate. 2-C-Methyl-D-erythritol 4-phosphate + NADP+ <=> 1-Deoxy-D-xylulose 5-phosphate + NADPH + H+ (R05688, EC 1.1.1.267). Catalysed by 1-deoxy-D-xylulose-5-phosphate reductoisomerase: Marky_1193.
3. 2-C-Methyl-D-erythritol 4-phosphate <=> 4-(Cytidine 5'-diphospho)-2-C-methyl-D-erythritol. 2-C-Methyl-D-erythritol 4-phosphate + CTP <=> 4-(Cytidine 5'-diphospho)-2-C-methyl-D-erythritol + Diphosphate (R05633, EC 2.7.7.60). Catalysed by 2-C-methyl-D-erythritol 4-phosphate cytidylyltransferase: Marky_0220.
4. 4-(Cytidine 5'-diphospho)-2-C-methyl-D-erythritol <=> 2-Phospho-4-(cytidine 5'-diphospho)-2-C-methyl-D-erythritol. 4-(Cytidine 5'-diphospho)-2-C-methyl-D-erythritol + ATP <=> 2-Phospho-4-(cytidine 5'-diphospho)-2-C-methyl-D-erythritol + ADP (R05634, EC 2.7.1.148). Catalysed by 4-diphosphocytidyl-2-C-methyl-D-erythritol kinase: Marky_0221.
5. 2-Phospho-4-(cytidine 5'-diphospho)-2-C-methyl-D-erythritol <=> 2-C-Methyl-D-erythritol 2,4-cyclodiphosphate. 2-Phospho-4-(cytidine 5'-diphospho)-2-C-methyl-D-erythritol <=> 2-C-Methyl-D-erythritol 2,4-cyclodiphosphate + CMP (R05637, EC 4.6.1.12). Catalysed by 2-C-methyl-D-erythritol 2,4-cyclodiphosphate synthase: Marky_1938.
6. 2-C-Methyl-D-erythritol 2,4-cyclodiphosphate <=> 1-Hydroxy-2-methyl-2-butenyl 4-diphosphate. 2-C-Methyl-D-erythritol 2,4-cyclodiphosphate + 2 Reduced ferredoxin <=> 1-Hydroxy-2-methyl-2-butenyl 4-diphosphate + H2O + 2 Oxidized ferredoxin (R08689, EC 1.17.7.1). Catalysed by (E)-4-hydroxy-3-methylbut-2-enyl-diphosphate synthase: Marky_1797. Alternatively: 1-Hydroxy-2-methyl-2-butenyl 4-diphosphate + H2O + Oxidized flavodoxin <=> 2-C-Methyl-D-erythritol 2,4-cyclodiphosphate + Reduced flavodoxin (R10859, EC 1.17.7.3). Catalysed by (E)-4-hydroxy-3-methylbut-2-enyl-diphosphate synthase: Marky_1797.
7. 1-Hydroxy-2-methyl-2-butenyl 4-diphosphate <=> Isopentenyl diphosphate. 1-Hydroxy-2-methyl-2-butenyl 4-diphosphate + 2 Reduced ferredoxin + 2 H+ <=> Isopentenyl diphosphate + 2 Oxidized ferredoxin + H2O (R05884, EC 1.17.7.4). Catalysed by 4-hydroxy-3-methylbut-2-en-1-yl diphosphate reductase: Marky_0555.
8. Isopentenyl diphosphate <=> Dimethylallyl diphosphate. Reaction R01123. No gene is listed for this step.

Siroheme biosynthesis, glutamyl-tRNA => siroheme (module M00846, partly present):
1. L-Glutamyl-tRNA(Glu) <=> (S)-4-Amino-5-oxopentanoate. Reaction R04109 (Marky_1684), as in step 2 of module M00121.
2. (S)-4-Amino-5-oxopentanoate <=> 5-Aminolevulinate. Reaction R02272 (Marky_1347), as in step 3 of module M00121.
3. 5-Aminolevulinate <=> Porphobilinogen. Reaction R00036 (Marky_0834), as in step 4 of module M00121.
4. Porphobilinogen <=> Hydroxymethylbilane. Reaction R00084 (Marky_0286), as in step 5 of module M00121.
5. Hydroxymethylbilane <=> Uroporphyrinogen III. Reaction R03165 (Marky_1685, Marky_1870), as in step 6 of module M00121.
6. Uroporphyrinogen III <=> Precorrin 2. 2 S-Adenosyl-L-methionine + Uroporphyrinogen III <=> 2 S-Adenosyl-L-homocysteine + Precorrin 2 (R03194, EC 2.1.1.107). Catalysed by uroporphyrin-III C-methyltransferase: Marky_1866.
7. Precorrin 2 <=> Sirohydrochlorin. Precorrin 2 + NAD+ <=> Sirohydrochlorin + NADH + H+ (R03947, EC 1.3.1.76). Catalysed by precorrin-2 dehydrogenase: Marky_1869.
8. Sirohydrochlorin <=> Siroheme. Reaction R02864. No gene is listed for this step.

Shikimate pathway, phosphoenolpyruvate + erythrose-4P => chorismate (module M00022, partly present):
1. Phosphoenolpyruvate + D-Erythrose 4-phosphate <=> 2-Dehydro-3-deoxy-D-arabino-heptonate 7-phosphate. Phosphoenolpyruvate + D-Erythrose 4-phosphate + H2O <=> 2-Dehydro-3-deoxy-D-arabino-heptonate 7-phosphate + Orthophosphate (R01826, EC 2.5.1.54). Catalysed by 3-deoxy-7-phosphoheptulonate synthase: Marky_1146; 3-deoxy-7-phosphoheptulonate synthase / chorismate mutase: Marky_0119.
2. 2-Dehydro-3-deoxy-D-arabino-heptonate 7-phosphate <=> 3-Dehydroquinate. 2-Dehydro-3-deoxy-D-arabino-heptonate 7-phosphate <=> 3-Dehydroquinate + Orthophosphate (R03083, EC 4.2.3.4). Catalysed by 3-dehydroquinate synthase: Marky_1545.
3. 3-Dehydroquinate <=> 3-Dehydroshikimate. 3-Dehydroquinate <=> 3-Dehydroshikimate + H2O (R03084, EC 4.2.1.10). Catalysed by 3-dehydroquinate dehydratase II: Marky_1546.
4. 3-Dehydroshikimate <=> Shikimate. Reaction R02413. No gene is listed for this step.
5. Shikimate <=> Shikimate 3-phosphate. ATP + Shikimate <=> ADP + Shikimate 3-phosphate (R02412, EC 2.7.1.71). Catalysed by shikimate kinase: Marky_1544.
6. Shikimate 3-phosphate <=> 5-O-(1-Carboxyvinyl)-3-phosphoshikimate. Phosphoenolpyruvate + Shikimate 3-phosphate <=> Orthophosphate + 5-O-(1-Carboxyvinyl)-3-phosphoshikimate (R03460, EC 2.5.1.19). Catalysed by 3-phosphoshikimate 1-carboxyvinyltransferase: Marky_0675.
7. 5-O-(1-Carboxyvinyl)-3-phosphoshikimate <=> Chorismate. 5-O-(1-Carboxyvinyl)-3-phosphoshikimate <=> Chorismate + Orthophosphate (R01714, EC 4.2.3.5). Catalysed by chorismate synthase: Marky_1543.

Ornithine-ammonia cycle (module M00978, partly present):
1. Ammonia <=> L-Glutamine. ATP + L-Glutamate + Ammonia <=> ADP + Orthophosphate + L-Glutamine (R00253, EC 6.3.1.2). Catalysed by glutamine synthetase: Marky_1019.
2. L-Glutamine <=> Carbamoyl phosphate. 2 ATP + L-Glutamine + HCO3- + H2O <=> 2 ADP + Orthophosphate + L-Glutamate + Carbamoyl phosphate (R00575, EC 6.3.5.5). Catalysed by carbamoyl-phosphate synthase large subunit: Marky_1512; carbamoyl-phosphate synthase small subunit: Marky_0779.
3. Carbamoyl phosphate <=> L-Citrulline. Carbamoyl phosphate + L-Ornithine <=> Orthophosphate + L-Citrulline (R01398, EC 2.1.3.3). Catalysed by ornithine carbamoyltransferase: Marky_1757.
4. L-Citrulline <=> N-(L-Arginino)succinate. ATP + L-Citrulline + L-Aspartate <=> AMP + Diphosphate + N-(L-Arginino)succinate (R01954, EC 6.3.4.5). Catalysed by argininosuccinate synthase: Marky_0776.
5. N-(L-Arginino)succinate <=> L-Arginine. N-(L-Arginino)succinate <=> Fumarate + L-Arginine (R01086, EC 4.3.2.1). Catalysed by argininosuccinate lyase: Marky_0777.
6. L-Arginine <=> CO2 + Ammonia. Reaction R13308. No gene is listed for this step.

Phenylalanine biosynthesis, chorismate => phenylpyruvate => phenylalanine (module M00024, partly present):
1. Chorismate <=> Prephenate (R01715, EC 5.4.99.5). Catalysed by chorismate mutase: Marky_1170; 3-deoxy-7-phosphoheptulonate synthase / chorismate mutase: Marky_0119.
2. Prephenate <=> Phenylpyruvate. Prephenate <=> Phenylpyruvate + H2O + CO2 (R01373, EC 4.2.1.51). Catalysed by prephenate dehydratase: Marky_1353.
3. Phenylpyruvate <=> L-Phenylalanine. L-Phenylalanine + 2-Oxoglutarate <=> Phenylpyruvate + L-Glutamate (R00694, EC 2.6.1.1, 2.6.1.9). Catalysed by aspartate aminotransferase: Marky_0033; histidinol-phosphate aminotransferase: Marky_0647.

C10-C20 isoprenoid biosynthesis, bacteria (module M00364, partly present):
1. Dimethylallyl diphosphate + Isopentenyl diphosphate <=> Geranyl diphosphate. Dimethylallyl diphosphate + Isopentenyl diphosphate <=> Diphosphate + Geranyl diphosphate (R01658, EC 2.5.1.1). Catalysed by geranylgeranyl diphosphate synthase, type II: Marky_0055.
2. Geranyl diphosphate + Isopentenyl diphosphate <=> trans,trans-Farnesyl diphosphate. Geranyl diphosphate + Isopentenyl diphosphate <=> Diphosphate + trans,trans-Farnesyl diphosphate (R02003, EC 2.5.1.10). Catalysed by geranylgeranyl diphosphate synthase, type II: Marky_0055.
3. trans,trans-Farnesyl diphosphate + Isopentenyl diphosphate <=> Geranylgeranyl diphosphate. trans,trans-Farnesyl diphosphate + Isopentenyl diphosphate <=> Diphosphate + Geranylgeranyl diphosphate (R02061, EC 2.5.1.29). Catalysed by geranylgeranyl diphosphate synthase, type II: Marky_0055.

Further reactions:
  3-Oxo-OPC8-CoA <=> OPC6-CoA. OPC6-CoA + Acetyl-CoA <=> CoA + 3-Oxo-OPC8-CoA (R07891, EC 2.3.1.16). Catalysed by acetyl-CoA acyltransferase: Marky_0041, Marky_1386.
  3-Oxo-OPC6-CoA <=> OPC4-CoA. OPC4-CoA + Acetyl-CoA <=> CoA + 3-Oxo-OPC6-CoA (R07895, EC 2.3.1.16). Catalysed by acetyl-CoA acyltransferase: Marky_0041, Marky_1386.
  3-Oxo-OPC4-CoA <=> (+)-7-Isojasmonic acid CoA. (+)-7-Isojasmonic acid CoA + Acetyl-CoA <=> CoA + 3-Oxo-OPC4-CoA (R07899, EC 2.3.1.16). Catalysed by acetyl-CoA acyltransferase: Marky_0041, Marky_1386.
  Acetyl-CoA <=> Acetoacetyl-CoA. 2 Acetyl-CoA <=> CoA + Acetoacetyl-CoA (R00238, EC 2.3.1.16, 2.3.1.9). Catalysed by acetyl-CoA C-acetyltransferase: Marky_1055; acetyl-CoA acyltransferase: Marky_0041, Marky_1386.
  trans-Anhydromevalonate 5-phosphate <=> Isopentenyl phosphate. trans-Anhydromevalonate 5-phosphate <=> Isopentenyl phosphate + CO2 (R12895, EC 4.1.1.126). Catalysed by flavin prenyltransferase: Marky_0219.
  (1R,6R)-6-Hydroxy-2-succinylcyclohexa-2,4-diene-1-carboxylate <=> 2-Succinylbenzoate. 2-Succinylbenzoate + H2O <=> (1R,6R)-6-Hydroxy-2-succinylcyclohexa-2,4-diene-1-carboxylate (R04031, EC 4.2.1.113). Catalysed by o-succinylbenzoate synthase: Marky_0024.
  1,4-Dihydroxy-2-naphthoyl-CoA <=> 1,4-Dihydroxy-2-naphthoate. 1,4-Dihydroxy-2-naphthoyl-CoA + H2O <=> 1,4-Dihydroxy-2-naphthoate + CoA (R07262, EC 3.1.2.28). Catalysed by 1,4-dihydroxy-2-naphthoyl-CoA hydrolase: Marky_1147.
  Glycolate + Oxygen <=> Glyoxylate + Hydrogen peroxide (R00475, EC 1.1.3.15). Catalysed by glycolate dehydrogenase FAD-linked subunit: Marky_1037; glycolate dehydrogenase FAD-binding subunit: Marky_0417; glycolate dehydrogenase iron-sulfur subunit: Marky_1549.
  Glyoxylate + L-Glutamate <=> 2-Oxoglutarate + Glycine. Glycine + 2-Oxoglutarate <=> Glyoxylate + L-Glutamate (R00372, EC 2.6.1.44). Catalysed by alanine-glyoxylate transaminase / serine-glyoxylate transaminase / serine-pyruvate transaminase: Marky_1509.
  Glycine <=> L-Serine. 5,10-Methylenetetrahydrofolate + Glycine + H2O <=> Tetrahydrofolate + L-Serine (R00945, EC 2.1.2.1). Catalysed by glycine hydroxymethyltransferase: Marky_0482.
  L-Serine + Glyoxylate <=> Hydroxypyruvate + Glycine (R00588, EC 2.6.1.45). Catalysed by alanine-glyoxylate transaminase / serine-glyoxylate transaminase / serine-pyruvate transaminase: Marky_1509.
  Hydroxypyruvate <=> D-Glycerate. D-Glycerate + NAD+ <=> Hydroxypyruvate + NADH + H+ (R01388, EC 1.1.1.26). Catalysed by glyoxylate reductase: Marky_0871.
  Glycine <=> Ammonia. Glycine + Tetrahydrofolate + NAD+ <=> 5,10-Methylenetetrahydrofolate + Ammonia + CO2 + NADH + H+ (R01221, EC 1.4.1.27). Catalysed by glycine cleavage system P protein (glycine dehydrogenase) subunit 1: Marky_0787; glycine cleavage system P protein (glycine dehydrogenase) subunit 2: Marky_0788; dihydrolipoyl dehydrogenase: Marky_0707, Marky_1857; glycine cleavage system T protein (aminomethyltransferase): Marky_0785; glycine cleavage system H protein: Marky_0786.
  Demethylmenaquinol <=> Menaquinol. Demethylmenaquinol + S-Adenosyl-L-methionine <=> Menaquinol + S-Adenosyl-L-homocysteine (R09736, EC 2.1.1.163). Catalysed by demethylmenaquinone methyltransferase / 2-methoxy-6-polyprenyl-1,4-benzoquinol methylase: Marky_0207.
  4-Hydroxybenzoate + all-trans-Polyprenyl diphosphate <=> 4-Hydroxy-3-polyprenylbenzoate. all-trans-Polyprenyl diphosphate + 4-Hydroxybenzoate <=> 4-Hydroxy-3-polyprenylbenzoate + Diphosphate (R05000, EC 2.5.1.39). Catalysed by 4-hydroxybenzoate polyprenyltransferase: Marky_1340.
  4-Hydroxy-3-polyprenylbenzoate <=> 2-Polyprenylphenol. 2-Polyprenylphenol + CO2 <=> 4-Hydroxy-3-polyprenylbenzoate (R04985, EC 4.1.1.98). Catalysed by 4-hydroxy-3-polyprenylbenzoate decarboxylase: Marky_0272; flavin prenyltransferase: Marky_0219.
  2-Methoxy-6-all-trans-polyprenyl-1,4-benzoquinol <=> 5-Methoxy-2-methyl-3-(all-trans-polyprenyl)benzene-1,4-diol. S-Adenosyl-L-methionine + 2-Methoxy-6-all-trans-polyprenyl-1,4-benzoquinol <=> S-Adenosyl-L-homocysteine + 5-Methoxy-2-methyl-3-(all-trans-polyprenyl)benzene-1,4-diol (R09737, EC 2.1.1.201). Catalysed by demethylmenaquinone methyltransferase / 2-methoxy-6-polyprenyl-1,4-benzoquinol methylase: Marky_0207.
  D-Fructose 6-phosphate <=> D-Mannose 6-phosphate. D-Mannose 6-phosphate <=> D-Fructose 6-phosphate (R00772, EC 5.3.1.8). Catalysed by mannose-6-phosphate isomerase: Marky_1835.
  D-Mannose 1-phosphate <=> GDP-mannose. GTP + D-Mannose 1-phosphate <=> Diphosphate + GDP-mannose (R00885, EC 2.7.7.13). Catalysed by mannose-1-phosphate guanylyltransferase: Marky_0493, Marky_0731.
  Anthraniloyl-CoA <=> 2-Methylquinolin-4-ol. Anthraniloyl-CoA + 2 Malonyl-CoA <=> 2-Methylquinolin-4-ol + 3 CO2 + 3 CoA (R12049, EC 2.3.1.-). Catalysed by acyl carrier protein: Marky_0842.
  Indoleglycerol phosphate <=> Indole. Indoleglycerol phosphate <=> Indole + D-Glyceraldehyde 3-phosphate (R02340, EC 4.2.1.20). Catalysed by tryptophan synthase alpha chain: Marky_1203; tryptophan synthase beta chain: Marky_1202.
  L-Methionine <=> S-Adenosyl-L-methionine. Orthophosphate + Diphosphate + S-Adenosyl-L-methionine <=> ATP + L-Methionine + H2O (R00177, EC 2.5.1.6). Catalysed by S-adenosylmethionine synthetase: Marky_0623.
  L-Aspartate 4-semialdehyde <=> (2S,4S)-4-Hydroxy-2,3,4,5-tetrahydrodipicolinate. L-Aspartate 4-semialdehyde + Pyruvate <=> (2S,4S)-4-Hydroxy-2,3,4,5-tetrahydrodipicolinate + H2O (R10147, EC 4.3.3.7). Catalysed by 4-hydroxy-tetrahydrodipicolinate synthase: Marky_1261.
  L-Tryptophan <=> Tryptamine. L-Tryptophan <=> Tryptamine + CO2 (R00685, EC 4.1.1.105, 4.1.1.28). Catalysed by aromatic-L-amino-acid/L-tryptophan decarboxylase: Marky_1927.
  Fe-coproporphyrin III <=> Heme. Fe-coproporphyrin III + 2 S-Adenosyl-L-methionine <=> Heme + 2 CO2 + 2 5'-Deoxyadenosine + 2 L-Methionine (R12002, EC 1.3.98.6). Catalysed by AdoMet-dependent heme synthase: Marky_0519.
  L-Arogenate <=> L-Phenylalanine. L-Arogenate <=> L-Phenylalanine + H2O + CO2 (R00691, EC 4.2.1.51). Catalysed by prephenate dehydratase: Marky_1353.
  O-Acetyl-L-serine + Hydrogen sulfide <=> L-Cysteine. O-Acetyl-L-serine + Hydrogen sulfide <=> L-Cysteine + Acetate (R00897, EC 2.5.1.47). Catalysed by cysteine synthase: Marky_0637.
  trans,trans-Farnesyl diphosphate <=> di-trans,poly-cis-Undecaprenyl diphosphate. trans,trans-Farnesyl diphosphate + 8 Isopentenyl diphosphate <=> di-trans,poly-cis-Undecaprenyl diphosphate + 8 Diphosphate (R06447, EC 2.5.1.31). Catalysed by undecaprenyl diphosphate synthase: Marky_1195.
  trans,trans-Farnesyl diphosphate <=> all-trans-Octaprenyl diphosphate. trans,trans-Farnesyl diphosphate + 5 Isopentenyl diphosphate <=> all-trans-Octaprenyl diphosphate + 5 Diphosphate (R09248, EC 2.5.1.90). Catalysed by octaprenyl-diphosphate synthase: Marky_0809.
  Acyl-carrier protein + Malonyl-CoA <=> Malonyl-[acyl-carrier protein]. Malonyl-CoA + Acyl-carrier protein <=> CoA + Malonyl-[acyl-carrier protein] (R01626, EC 2.3.1.39). Catalysed by [acyl-carrier-protein] S-malonyltransferase: Marky_0844.
  Acetyl-CoA <=> Malonyl-CoA. ATP + Acetyl-CoA + HCO3- <=> ADP + Orthophosphate + Malonyl-CoA (R00742, EC 6.4.1.2). Catalysed by acetyl-CoA carboxylase, biotin carboxylase subunit: Marky_0820; acetyl-CoA carboxylase carboxyl transferase subunit alpha: Marky_0372; acetyl-CoA carboxylase carboxyl transferase subunit beta: Marky_0371; acetyl-CoA carboxylase biotin carboxyl carrier protein: Marky_0819.
  Acetate <=> Acetyl-CoA. ATP + Acetate + CoA <=> AMP + Diphosphate + Acetyl-CoA (R00235, EC 6.2.1.1). Catalysed by acetyl-CoA synthetase: Marky_1370, Marky_1612, Marky_1817, Marky_1818.
